One subsystem of 504.11 (emmamglass/PATHGENN), a genome-scale metabolic model of Kingella kingae: 12 reactions and 13 genes.
The model file names no subsystems; reactions are grouped by the subsystem or pathway that their identifiers have in BiGG, VMH, KEGG or MetaCyc, so a group may be only a fragment of its pathway.
The model names genes by KEGG entries, such as rub:GBA63_11955. These are probably homologs, not this organism's own genes.

1. Acetolactate Synthase, EC 2.2.1.6
   2 Pyruvate + H+ -> CO2 + ALCTT  (cytosol)
   Genes: rub:GBA63_11955 or kki:KKKWG1_1217 or kki:KKKWG1_1216

2. 2,3-Dihydroxy-3-Methylbutanoate:Nadp+ Oxidoreductase (Isomerizing), EC 1.1.1.86
   NADPH + H+ + ALCTT <-> NADP + 2,3-Dihydroxy-isovalerate  (cytosol)
   Genes: kki:KKKWG1_1458

3. 2,3-Dihydroxy-3-methylbutanoate hydro-lyase, EC 4.2.1.9
   2,3-Dihydroxy-isovalerate -> H2O + 3-Methyl-2-oxobutanoate  (cytosol)
   Genes: kki:KKKWG1_0181

4. 3-CH3-2-OXOBUTANOATE-OH-CH3-XFER-RXN, EC 2.1.2.11
   H2O + 3-Methyl-2-oxobutanoate + 5-10-Methylenetetrahydrofolate <-> 2-Dehydropantoate + Tetrahydrofolate  (cytosol)
   Genes: kki:KKKWG1_1210

5. CoA:apo-[acyl-carrier-protein] pantetheinephosphotransferase, EC 2.7.8.-, 2.7.8.7
   apo-ACP + CoA <-> Adenosine 3-5-bisphosphate + ACP  (cytosol)
   Genes: kki:KKKWG1_1036 or kki:KKKWG1_1474

6. ATP:pantothenate 4'-phosphotransferase, EC 2.7.1.33
   PAN + ATP <-> 4-phosphopantothenate + ADP + H+  (cytosol)
   Genes: kki:KKKWG1_0538

7. (R)-4'-Phosphopantothenate:L-Cysteine Ligase, EC 6.3.2.5
   4-phosphopantothenate + CTP + L-Cysteine -> PPi + CMP + 2 H+ + (R)-4'-Phosphopantothenoyl-L-cysteine  (cytosol)
   Genes: kki:KKKWG1_1790

8. ATP:pantothenate 4'-phosphotransferase, EC 2.7.1.33
   N-Pantothenoylcysteine + ATP <-> (R)-4'-Phosphopantothenoyl-L-cysteine + ADP + H+  (cytosol)
   Genes: kki:KKKWG1_0538

9. N-[(R)-4'-Phosphopantothenoyl]-L-cysteine carboxy-lyase, EC 4.1.1.36
   (R)-4'-Phosphopantothenoyl-L-cysteine + H+ -> CO2 + Phosphopantetheine  (cytosol)
   Genes: kki:KKKWG1_1790

10. Pantetheine-Phosphate Adenylyltransferase, EC 2.7.7.3
   Phosphopantetheine + ATP -> PPi + Dephospho-CoA  (cytosol)
   Genes: kki:KKKWG1_0403

11. Dephospho-Coa Kinase, EC 2.7.1.24
   Dephospho-CoA + ATP -> ADP + CoA + H+  (cytosol)
   Genes: asu:Asuc_0609 or kki:KKKWG1_1906

12. ATP:pantothenate 4'-phosphotransferase, EC 2.7.1.33, 2.7.1.34
   Pantetheine + ATP <-> Phosphopantetheine + ADP + H+  (cytosol)
   Genes: kki:KKKWG1_0538

Genes: rub:GBA63_11955, kki:KKKWG1_1217, kki:KKKWG1_1216, kki:KKKWG1_1036, kki:KKKWG1_1474, kki:KKKWG1_0181, kki:KKKWG1_1458, asu:Asuc_0609, kki:KKKWG1_1906, kki:KKKWG1_1210, kki:KKKWG1_0403, kki:KKKWG1_0538, kki:KKKWG1_1790

Subsystem: Pantothenate and CoA biosynthesis